# Metabolic pathways - Sphingopyxis macrogoltabida EY-1 (part 6 of 8)
KEGG pathway smag01100
Organism: Sphingopyxis macrogoltabida EY-1 (Prokaryotes > Bacteria > Alphaproteobacteria > Sphingopyxis)
The steps and any description are KEGG's general ones. This genome's genes are matched to them by orthology.

Further reactions:
* gamma-L-Glutamylputrescine <=> gamma-Glutamyl-gamma-aminobutyraldehyde. gamma-L-Glutamylputrescine + H2O + Oxygen <=> gamma-Glutamyl-gamma-aminobutyraldehyde + Ammonia + Hydrogen peroxide (R07415, EC 1.4.3.-). Catalysed by gamma-glutamylputrescine oxidase: AN936_07200.
* 6-Phospho-D-gluconate <=> 2-Dehydro-3-deoxy-6-phospho-D-gluconate. 6-Phospho-D-gluconate <=> 2-Dehydro-3-deoxy-6-phospho-D-gluconate + H2O (R02036, EC 4.2.1.12). Catalysed by phosphogluconate dehydratase: AN936_15755.
* UDP-alpha-D-galactose <=> UDP-glucose. UDP-glucose <=> UDP-alpha-D-galactose (R00291, EC 5.1.3.2). Catalysed by UDP-glucose 4-epimerase: AN936_10895.
* sn-Glycerol 3-phosphate <=> 1-Acyl-sn-glycerol 3-phosphate. sn-Glycerol 3-phosphate + Acyl-CoA <=> 1-Acyl-sn-glycerol 3-phosphate + CoA (R00851, EC 2.3.1.15). Catalysed by glycerol-3-phosphate O-acyltransferase: AN936_15740.
* 1-Acyl-sn-glycerol 3-phosphate <=> Phosphatidate. Phosphatidate + CoA <=> 1-Acyl-sn-glycerol 3-phosphate + Acyl-CoA (R02241, EC 2.3.1.51). Catalysed by 1-acyl-sn-glycerol-3-phosphate acyltransferase: AN936_20260; TAG lipase / steryl ester hydrolase / phospholipase A2 / LPA acyltransferase: AN936_15730.
* 1,2-Diacyl-sn-glycerol <=> Triacylglycerol. Triacylglycerol + CoA <=> 1,2-Diacyl-sn-glycerol + Acyl-CoA (R02251, EC 2.3.1.20). Catalysed by wax synthase / diacylglycerol O-acyltransferase: AN936_08065, AN936_15735, AN936_17480.
* (S)-1-Pyrroline-5-carboxylate <=> L-Proline. L-Proline + NAD+ <=> (S)-1-Pyrroline-5-carboxylate + NADH + H+ (R01248, EC 1.5.1.2). Catalysed by pyrroline-5-carboxylate reductase: AN936_04170, AN936_06195.
* Canthaxanthin <=> Phoenicoxanthin. Canthaxanthin + 2 Reduced ferredoxin + H+ + Oxygen <=> Phoenicoxanthin + 2 Oxidized ferredoxin + H2O (R07568, EC 1.14.15.24). Catalysed by beta-carotene 3-hydroxylase: AN936_16185.
* Phoenicoxanthin <=> Astaxanthin. Phoenicoxanthin + 2 Reduced ferredoxin + H+ + Oxygen <=> Astaxanthin + 2 Oxidized ferredoxin + H2O (R07572, EC 1.14.15.24). Catalysed by beta-carotene 3-hydroxylase: AN936_16185.
* Prephenate <=> 3-(4-Hydroxyphenyl)pyruvate. Prephenate + NAD+ <=> 3-(4-Hydroxyphenyl)pyruvate + CO2 + NADH + H+ (R01728, EC 1.3.1.12). Catalysed by cyclohexadieny/prephenate dehydrogenase: AN936_20265.
* Succinate semialdehyde <=> Succinate. Succinate semialdehyde + NAD+ + H2O <=> Succinate + NADH + H+ (R00713, EC 1.2.1.16). Catalysed by succinate-semialdehyde dehydrogenase / glutarate-semialdehyde dehydrogenase: AN936_01800.
* Succinate semialdehyde <=> Succinate. Succinate semialdehyde + NADP+ + H2O <=> Succinate + NADPH + H+ (R00714, EC 1.2.1.16, 1.2.1.79). Catalysed by succinate-semialdehyde dehydrogenase / glutarate-semialdehyde dehydrogenase: AN936_01800.
* Benzyl alcohol <=> Benzaldehyde. Benzyl alcohol + NAD+ <=> Benzaldehyde + NADH + H+ (R01763, EC 1.1.1.90). Catalysed by aryl-alcohol dehydrogenase: AN936_02085, AN936_10535.
* L-Arogenate <=> L-Phenylalanine. L-Arogenate <=> L-Phenylalanine + H2O + CO2 (R00691, EC 4.2.1.51). Catalysed by prephenate dehydratase: AN936_15510.
* Hexadecanoic acid <=> Palmitoyl-CoA. ATP + Hexadecanoic acid + CoA <=> AMP + Palmitoyl-CoA + Diphosphate (R01280, EC 6.2.1.3). Catalysed by long-chain-fatty-acid---CoA ligase: AN936_08030, AN936_08205, AN936_13150, AN936_14920, AN936_16975, AN936_23330.
* Ubiquinone + NADH + H+ => Ubiquinol + NAD+. Ubiquinone + NADH + H+ + 4 H+ <=> Ubiquinol + NAD+ + 4 H+ (R11945, EC 7.1.1.2). Catalysed by NADH-quinone oxidoreductase subunit A: AN936_09305; NADH-quinone oxidoreductase subunit B: AN936_09300; NADH-quinone oxidoreductase subunit C: AN936_09295; NADH-quinone oxidoreductase subunit D: AN936_09290; NADH-quinone oxidoreductase subunit E: AN936_09280; NADH-quinone oxidoreductase subunit F: AN936_09275; NADH-quinone oxidoreductase subunit G: AN936_09265; NADH-quinone oxidoreductase subunit H: AN936_09260; NADH-quinone oxidoreductase subunit I: AN936_09255; NADH-quinone oxidoreductase subunit J: AN936_09250; NADH-quinone oxidoreductase subunit K: AN936_09245; NADH-quinone oxidoreductase subunit L: AN936_09240; NADH-quinone oxidoreductase subunit M: AN936_09235; NADH-quinone oxidoreductase subunit N: AN936_09230.
* D-Ribose 5-phosphate <=> 5-Phospho-alpha-D-ribose 1-diphosphate. ATP + D-Ribose 5-phosphate <=> AMP + 5-Phospho-alpha-D-ribose 1-diphosphate (R01049, EC 2.7.6.1). Catalysed by ribose-phosphate pyrophosphokinase: AN936_20845.
* Salicylate <=> 2,5-Dihydroxybenzoate. Salicylate + NADH + Oxygen + H+ <=> 2,5-Dihydroxybenzoate + NAD+ + H2O (R07709, EC 1.14.13.172). Catalysed by naphthalene 1,2-dioxygenase ferredoxin component: AN936_24260, AN936_25125.
* Salicylate <=> 2,5-Dihydroxybenzoate. Salicylate + NADPH + Oxygen + H+ <=> 2,5-Dihydroxybenzoate + NADP+ + H2O (R07710, EC 1.14.13.172). Catalysed by naphthalene 1,2-dioxygenase ferredoxin component: AN936_24260, AN936_25125.
* 2-Oxoadipate <=> Glutaryl-CoA. 2-Oxoadipate + CoA + NAD+ <=> Glutaryl-CoA + CO2 + NADH + H+ (R01933, EC 1.2.1.-). Catalysed by dihydrolipoyl dehydrogenase: AN936_01355, AN936_07940; 2-oxoglutarate dehydrogenase E2 component (dihydrolipoamide succinyltransferase): AN936_01345.
* Malonyl-[acyl-carrier protein] + Hexadecanoyl-[acp] <=> 3-Oxostearoyl-[acp]. Hexadecanoyl-[acp] + Malonyl-[acyl-carrier protein] <=> 3-Oxostearoyl-[acp] + Acyl-carrier protein + CO2 (R07762, EC 2.3.1.179). Catalysed by 3-oxoacyl-[acyl-carrier-protein] synthase II: AN936_13490.
* 3-Oxostearoyl-[acp] <=> (3R)-3-Hydroxyoctadecanoyl-[acyl-carrier protein]. 3-Oxostearoyl-[acp] + NADPH + H+ <=> (3R)-3-Hydroxyoctadecanoyl-[acyl-carrier protein] + NADP+ (R07763, EC 1.1.1.100). Catalysed by 3-oxoacyl-[acyl-carrier protein] reductase: AN936_02015, AN936_04400, AN936_05580, AN936_05975, AN936_08195, AN936_08200, AN936_08210, AN936_08215, AN936_12705, AN936_16250, AN936_17360, AN936_17955.
* (3R)-3-Hydroxyoctadecanoyl-[acyl-carrier protein] <=> (2E)-Octadecenoyl-[acp]. (3R)-3-Hydroxyoctadecanoyl-[acyl-carrier protein] <=> (2E)-Octadecenoyl-[acp] + H2O (R07764, EC 2.3.1.-, 4.2.1.-). Catalysed by 3-hydroxyacyl-[acyl-carrier-protein] dehydratase: AN936_04310.
* (2E)-Octadecenoyl-[acp] <=> Octadecanoyl-[acyl-carrier protein]. (2E)-Octadecenoyl-[acp] + NADH + H+ <=> Octadecanoyl-[acyl-carrier protein] + NAD+ (R07765, EC 1.3.1.9). Catalysed by enoyl-[acyl-carrier protein] reductase I: AN936_15020; enoyl-[acyl-carrier protein] reductase II: AN936_04070.
* Retinol <=> Retinal. Retinol + NAD+ <=> Retinal + NADH + H+ (R02124, EC 1.1.1.1). Catalysed by S-(hydroxymethyl)glutathione dehydrogenase / alcohol dehydrogenase: AN936_04985, AN936_16095, AN936_17520, AN936_19255.
* Links beta-Carotene and Zeaxanthin. beta-Carotene + 4 Reduced ferredoxin + 2 H+ + 2 Oxygen <=> Zeaxanthin + 4 Oxidized ferredoxin + 2 H2O (R09747, EC 1.14.15.24). Catalysed by beta-carotene 3-hydroxylase: AN936_16185.
* CoA <=> Acyl-carrier protein. CoA + Apo-[acyl-carrier protein] <=> Adenosine 3',5'-bisphosphate + Acyl-carrier protein (R01625, EC 2.7.8.7). Catalysed by holo-[acyl-carrier protein] synthase: AN936_10680.
* Pantetheine 4'-phosphate <=> Dephospho-CoA. Dephospho-CoA + H2O <=> Pantetheine 4'-phosphate + AMP (R03036, EC 3.6.1.9). Catalysed by nucleoside triphosphate diphosphatase: mazG (AN936_08925).
* Acetoacetyl-CoA <=> Acetoacetate. Succinyl-CoA + Acetoacetate <=> Succinate + Acetoacetyl-CoA (R00410, EC 2.8.3.5). Catalysed by 3-oxoacid CoA-transferase subunit A: AN936_16155; 3-oxoacid CoA-transferase subunit B: AN936_16165.
* Acetoacetyl-CoA <=> (S)-3-Hydroxybutanoyl-CoA. (S)-3-Hydroxybutanoyl-CoA + NADP+ <=> Acetoacetyl-CoA + NADPH + H+ (R01976, EC 1.1.1.157). Catalysed by 3-hydroxybutyryl-CoA dehydrogenase: AN936_19170.
* (R)-3-Hydroxybutanoyl-CoA <=> Poly-beta-hydroxybutyrate. n (R)-3-Hydroxybutanoyl-CoA <=> Poly-beta-hydroxybutyrate + n CoA (R04254, EC 2.3.1.304). Catalysed by poly[(R)-3-hydroxyalkanoate] polymerase subunit PhaC: AN936_15595.
* Poly-beta-hydroxybutyrate <=> (R)-3-((R)-3-Hydroxybutanoyloxy)butanoate. Poly-beta-hydroxybutyrate + H2O <=> Poly[(R)-3-hydroxybutanoate]x + (R)-3-((R)-3-Hydroxybutanoyloxy)butanoate (R05118, EC 3.1.1.75). Catalysed by poly(3-hydroxybutyrate) depolymerase: AN936_01095.
* 3-Oxopropanoate <=> beta-Alanine. L-Alanine + 3-Oxopropanoate <=> Pyruvate + beta-Alanine (R00907, EC 2.6.1.18). Catalysed by beta-alanine--pyruvate transaminase: AN936_02910.
* Propanoyl-CoA <=> 2-Methylacetoacetyl-CoA. Propanoyl-CoA + Acetyl-CoA <=> CoA + 2-Methylacetoacetyl-CoA (R00927, EC 2.3.1.16). Catalysed by acetyl-CoA acyltransferase: AN936_00480, AN936_01130.
* Propanoyl-CoA <=> Enzyme N6-(S-propyldihydrolipoyl)lysine. Propanoyl-CoA + Enzyme N6-(dihydrolipoyl)lysine <=> CoA + Enzyme N6-(S-propyldihydrolipoyl)lysine (R10998, EC 2.3.1.168). Catalysed by 2-oxoisovalerate dehydrogenase E2 component (dihydrolipoyl transacylase): AN936_09430.
* 2,5-Dichloro-4-oxohex-2-enedioate <=> 2,5-Dichloro-carboxymethylenebut-2-en-4-olide. 2,5-Dichloro-carboxymethylenebut-2-en-4-olide + H2O <=> 2,5-Dichloro-4-oxohex-2-enedioate (R06835, EC 3.1.1.45). Catalysed by carboxymethylenebutenolidase: AN936_20480.
* L-Glutamate <=> L-Glutamine. L-Glutamine + H2O <=> L-Glutamate + Ammonia (R00256, EC 3.5.1.2, 6.3.5.5). Catalysed by glutaminase: AN936_21475; carbamoyl-phosphate synthase large subunit: AN936_03085; carbamoyl-phosphate synthase small subunit: AN936_03080; phosphoribosylformylglycinamidine synthase subunit PurQ / glutaminase: AN936_00580.
* L-Glutamate <=> D-Glutamate (R00260, EC 5.1.1.3). Catalysed by glutamate racemase: AN936_07730.
* 2-Oxoglutarate <=> L-Glutamate. 2 L-Glutamate + NADP+ <=> L-Glutamine + 2-Oxoglutarate + NADPH + H+ (R00114, EC 1.4.1.13). Catalysed by glutamate synthase (NADPH) large chain: AN936_13945; glutamate synthase (NADPH) small chain: AN936_13935.
* L-Glutamate <=> (S)-1-Pyrroline-5-carboxylate. (S)-1-Pyrroline-5-carboxylate + NAD+ + 2 H2O <=> L-Glutamate + NADH + H+ (R00707, EC 1.2.1.88). Catalysed by RHH-type transcriptional regulator, proline utilization regulon repressor / proline dehydrogenase / delta 1-pyrroline-5-carboxylate dehydrogenase: AN936_18820.
* 2-Oxoglutarate <=> L-Glutamate. L-Glutamate + NAD+ + H2O <=> 2-Oxoglutarate + Ammonia + NADH + H+ (R00243, EC 1.4.1.2). Catalysed by glutamate dehydrogenase: AN936_17665.
* (4R)-4-Hydroxy-2-oxoglutarate <=> L-erythro-4-Hydroxyglutamate. L-erythro-4-Hydroxyglutamate + 2-Oxoglutarate <=> (4R)-4-Hydroxy-2-oxoglutarate + L-Glutamate (R05052, EC 2.6.1.1). Catalysed by aspartate aminotransferase: AN936_16960.
* L-erythro-4-Hydroxyglutamate <=> L-1-Pyrroline-3-hydroxy-5-carboxylate. L-1-Pyrroline-3-hydroxy-5-carboxylate + NAD+ + 2 H2O <=> L-erythro-4-Hydroxyglutamate + NADH + H+ (R04444, EC 1.2.1.88). Catalysed by RHH-type transcriptional regulator, proline utilization regulon repressor / proline dehydrogenase / delta 1-pyrroline-5-carboxylate dehydrogenase: AN936_18820.
* L-erythro-4-Hydroxyglutamate <=> L-1-Pyrroline-3-hydroxy-5-carboxylate. L-1-Pyrroline-3-hydroxy-5-carboxylate + NADP+ + 2 H2O <=> L-erythro-4-Hydroxyglutamate + NADPH + H+ (R04445, EC 1.2.1.88). Catalysed by RHH-type transcriptional regulator, proline utilization regulon repressor / proline dehydrogenase / delta 1-pyrroline-5-carboxylate dehydrogenase: AN936_18820.
* L-erythro-4-Hydroxyglutamate <=> L-4-Hydroxyglutamate semialdehyde. L-erythro-4-Hydroxyglutamate + NADH + H+ <=> L-4-Hydroxyglutamate semialdehyde + NAD+ + H2O (R05051, EC 1.2.1.88). Catalysed by RHH-type transcriptional regulator, proline utilization regulon repressor / proline dehydrogenase / delta 1-pyrroline-5-carboxylate dehydrogenase: AN936_18820.
* Glycine <=> L-Threonine. L-Threonine <=> Glycine + Acetaldehyde (R00751, EC 4.1.2.48). Catalysed by threonine aldolase: AN936_03355, AN936_10425.
* alpha-Aminopropiononitrile <=> Alanine. alpha-Aminopropiononitrile + 2 H2O <=> Alanine + Ammonia (R03542, EC 3.5.5.1). Catalysed by nitrilase: AN936_11260.
* gamma-Amino-gamma-cyanobutanoate <=> Glutamate. gamma-Amino-gamma-cyanobutanoate + 2 H2O <=> Glutamate + Ammonia (R01887, EC 3.5.5.1). Catalysed by nitrilase: AN936_11260.
* L-Aspartate <=> D-Aspartate (R00491, EC 5.1.1.13). Catalysed by aspartate racemase: AN936_09750.
* Acetate <=> Acetyl adenylate. ATP + Acetate <=> Diphosphate + Acetyl adenylate (R00316, EC 6.2.1.1). Catalysed by acetyl-CoA synthetase: AN936_15985.
* Acetyl adenylate <=> Acetyl-CoA. Acetyl adenylate + CoA <=> AMP + Acetyl-CoA (R00236, EC 6.2.1.1). Catalysed by acetyl-CoA synthetase: AN936_15985.
* Acetaldehyde <=> Acetate. Acetaldehyde + NAD+ + H2O <=> Acetate + NADH + H+ (R00710, EC 1.2.1.3). Catalysed by aldehyde dehydrogenase (NAD+): AN936_08155, AN936_08315, AN936_13240, AN936_13265, AN936_15245, AN936_16320.
* Acetaldehyde <=> Acetate. Acetaldehyde + NADP+ + H2O <=> Acetate + NADPH + H+ (R00711, EC 1.2.1.-). Catalysed by aldehyde dehydrogenase: AN936_21295.
* alpha-D-Ribose 1,2-cyclic phosphate 5-phosphate <=> D-Ribose 1,5-bisphosphate. alpha-D-Ribose 1,2-cyclic phosphate 5-phosphate + H2O <=> D-Ribose 1,5-bisphosphate (R10205, EC 3.1.4.55). Catalysed by phosphoribosyl 1,2-cyclic phosphate phosphodiesterase: AN936_08935.
* Pyruvate <=> (R)-Lactate. (R)-Lactate + 2 Ferricytochrome c <=> Pyruvate + 2 Ferrocytochrome c + 2 H+ (R00197, EC 1.1.2.4). Catalysed by D-lactate dehydrogenase (cytochrome): AN936_12415.
* Pyruvate <=> L-Cysteine. L-Cysteine + H2O <=> Hydrogen sulfide + Pyruvate + Ammonia (R00782, EC 4.4.1.13). Catalysed by cysteine-S-conjugate beta-lyase: AN936_00255, AN936_18205.
* L-Cystine <=> Thiocysteine. L-Cystine + H2O <=> Pyruvate + Ammonia + Thiocysteine (R02408, EC 4.4.1.13). Catalysed by cysteine-S-conjugate beta-lyase: AN936_00255, AN936_18205.
* L-Cysteate <=> 3-Sulfopyruvate. L-Cysteate + 2-Oxoglutarate <=> 3-Sulfopyruvate + L-Glutamate (R02433, EC 2.6.1.1). Catalysed by aspartate aminotransferase: AN936_16960.
* D-Alanine <=> D-Alanyl-D-alanine. ATP + 2 D-Alanine <=> ADP + Orthophosphate + D-Alanyl-D-alanine (R01150, EC 6.3.2.4). Catalysed by D-alanine-D-alanine ligase: AN936_04730, AN936_12615.
* Pyruvate <=> Mercaptopyruvate. Mercaptopyruvate + Thioredoxin <=> Hydrogen sulfide + Pyruvate + Thioredoxin disulfide (R03105, EC 2.8.1.2). Catalysed by thiosulfate/3-mercaptopyruvate sulfurtransferase: sseA (AN936_00250).
* 3-Sulfinylpyruvate <=> 3-Sulfino-L-alanine. 3-Sulfino-L-alanine + 2-Oxoglutarate <=> 3-Sulfinylpyruvate + L-Glutamate (R02619, EC 2.6.1.1). Catalysed by aspartate aminotransferase: AN936_16960.
* L-Cysteine + [Enzyme]-cysteine <=> [Enzyme]-S-sulfanylcysteine. [Enzyme]-cysteine + L-Cysteine <=> [Enzyme]-S-sulfanylcysteine + L-Alanine (R07460, EC 2.8.1.7). Catalysed by cysteine desulfurase: AN936_10295.
* Mercaptopyruvate <=> L-Cysteine. L-Cysteine + 2-Oxoglutarate <=> Mercaptopyruvate + Glutamate (R00896, EC 2.6.1.1). Catalysed by aspartate aminotransferase: AN936_16960.
* Phosphoenolpyruvate <=> Pyruvate. Nucleoside triphosphate + Pyruvate <=> NDP + Phosphoenolpyruvate (R02320, EC 2.7.1.40). Catalysed by pyruvate kinase: AN936_03535.
* Oxaloacetate <=> L-Aspartate. L-Aspartate + H2O + Oxygen <=> Oxaloacetate + Ammonia + Hydrogen peroxide (R00357, EC 1.4.3.16). Catalysed by L-aspartate oxidase: AN936_21435.
* Oxaloacetate <=> Pyruvate. Oxaloacetate + 2 Sodium cation <=> Pyruvate + CO2 + 2 Sodium cation (R12212, EC 7.2.4.2). Catalysed by oxaloacetate decarboxylase (Na+ extruding) subunit alpha: AN936_04015.
* Glyoxylate <=> Glycolate. Glycolate + NAD+ <=> Glyoxylate + NADH + H+ (R00717, EC 1.1.1.26). Catalysed by glyoxylate reductase: AN936_06900.
* 2-Oxoglutarate <=> Succinyl-CoA. 2-Oxoglutarate + CoA + NAD+ <=> Succinyl-CoA + CO2 + NADH + H+ (R08549, EC 1.2.1.105). Catalysed by 2-oxoglutarate dehydrogenase E1 component: sucA; dihydrolipoyl dehydrogenase: AN936_01355, AN936_07940; 2-oxoglutarate dehydrogenase E2 component (dihydrolipoamide succinyltransferase): AN936_01345.
* D-Glutamate <=> D-Glutamine. D-Glutamine + H2O <=> D-Glutamate + Ammonia (R01579, EC 3.5.1.2). Catalysed by glutaminase: AN936_21475; phosphoribosylformylglycinamidine synthase subunit PurQ / glutaminase: AN936_00580.
* 2-Methylpropanoyl-CoA <=> 2-Methylprop-2-enoyl-CoA. 2-Methylpropanoyl-CoA + Acceptor <=> 2-Methylprop-2-enoyl-CoA + Reduced acceptor (R02661, EC 1.3.8.7). Catalysed by acyl-CoA dehydrogenase: AN936_00475, AN936_02020, AN936_08100, AN936_11105, AN936_15705, AN936_16875, AN936_17950, AN936_19250, AN936_21420.
* 2-Methylprop-2-enoyl-CoA <=> (S)-3-Hydroxyisobutyryl-CoA. 2-Methylprop-2-enoyl-CoA + H2O <=> (S)-3-Hydroxyisobutyryl-CoA (R04224, EC 4.2.1.17). Catalysed by enoyl-CoA hydratase: AN936_19305.
* (S)-3-Hydroxyisobutyrate <=> (S)-Methylmalonate semialdehyde. (S)-3-Hydroxyisobutyrate + NAD+ <=> (S)-Methylmalonate semialdehyde + NADH + H+ (R05066, EC 1.1.1.31). Catalysed by 3-hydroxyisobutyrate dehydrogenase: AN936_19295.
* (S)-Methylmalonate semialdehyde <=> Propanoyl-CoA. (S)-Methylmalonate semialdehyde + CoA + NAD+ <=> Propanoyl-CoA + CO2 + NADH + H+ (R00935, EC 1.2.1.27). Catalysed by malonate-semialdehyde dehydrogenase (acetylating) / methylmalonate-semialdehyde dehydrogenase: AN936_19335.
* (S)-Methylmalonate semialdehyde <=> Methylmalonate. (S)-Methylmalonate semialdehyde + NAD+ + H2O <=> Methylmalonate + NADH + H+ (R03869, EC 1.2.1.3). Catalysed by aldehyde dehydrogenase (NAD+): AN936_08155, AN936_08315, AN936_13240, AN936_13265, AN936_15245, AN936_16320.
* (S)-Methylmalonate semialdehyde <=> L-3-Aminoisobutanoate. L-Alanine + (S)-Methylmalonate semialdehyde <=> Pyruvate + L-3-Aminoisobutanoate (R04187, EC 2.6.1.18). Catalysed by beta-alanine--pyruvate transaminase: AN936_02910.
* 2-Methylpropanoyl-CoA <=> [Dihydrolipoyllysine-residue (2-methylpropanoyl)transferase] S-(2-methylpropanoyl)dihydrolipoyllysine. 2-Methylpropanoyl-CoA + Enzyme N6-(dihydrolipoyl)lysine <=> CoA + [Dihydrolipoyllysine-residue (2-methylpropanoyl)transferase] S-(2-methylpropanoyl)dihydrolipoyllysine (R02662, EC 2.3.1.168). Catalysed by 2-oxoisovalerate dehydrogenase E2 component (dihydrolipoyl transacylase): AN936_09430.
* (9Z,12Z,15Z)-Octadecatrienoic acid <=> Phosphatidylcholine. Phosphatidylcholine + H2O <=> 1-Acyl-sn-glycero-3-phosphocholine + (9Z,12Z,15Z)-Octadecatrienoic acid (R07859, EC 3.1.1.4). Catalysed by phospholipase A1/A2: AN936_25165; TAG lipase / steryl ester hydrolase / phospholipase A2 / LPA acyltransferase: AN936_15730.
* (9Z,12Z,15Z)-Octadecatrienoic acid <=> Phosphatidylcholine. Phosphatidylcholine + H2O <=> 2-Acyl-sn-glycero-3-phosphocholine + (9Z,12Z,15Z)-Octadecatrienoic acid (R07860, EC 3.1.1.32). Catalysed by phospholipase A1/A2: AN936_25165.
* D-Phenylalanine <=> Phenylpyruvate. D-Phenylalanine + H2O + Quinone <=> Phenylpyruvate + Ammonia + Hydroquinone (R01374, EC 1.4.5.1). Catalysed by D-amino-acid dehydrogenase: AN936_11225.
* Phenylpyruvate <=> 2-Hydroxyphenylacetate. Phenylpyruvate + Oxygen <=> 2-Hydroxyphenylacetate + CO2 (R01372, EC 1.13.11.27). Catalysed by 4-hydroxyphenylpyruvate dioxygenase: AN936_00405.
* 2-Phenylacetamide <=> Phenylacetic acid. 2-Phenylacetamide + H2O <=> Phenylacetic acid + Ammonia (R02540, EC 3.5.1.4). Catalysed by amidase: AN936_15580.
* 2,5-Dihydroxybenzoate <=> Maleylpyruvate. 2,5-Dihydroxybenzoate + Oxygen <=> Maleylpyruvate (R02656, EC 1.13.11.4). Catalysed by gentisate 1,2-dioxygenase: AN936_11255.
* 3-Fumarylpyruvate <=> Fumarate + Pyruvate. 3-Fumarylpyruvate + H2O <=> Fumarate + Pyruvate (R01085, EC 3.7.1.20). Catalysed by fumarylpyruvate hydrolase: AN936_00655.
* L-Phenylalanine <=> 2-Phenylacetamide. L-Phenylalanine + Oxygen <=> 2-Phenylacetamide + CO2 (R00698, EC 1.11.1.21). Catalysed by catalase-peroxidase: AN936_04080.
* L-Phenylalanine <=> L-Tyrosine. Tetrahydrobiopterin + L-Phenylalanine + Oxygen <=> Dihydrobiopterin + L-Tyrosine + H2O (R01795, EC 1.14.16.1). Catalysed by phenylalanine-4-hydroxylase: AN936_02920, AN936_11280, AN936_17370.
* Mandelonitrile <=> Prunasin. Prunasin + H2O <=> Mandelonitrile + D-Glucose (R02558, EC 3.2.1.21). Catalysed by beta-glucosidase: AN936_10580, AN936_11130, AN936_14710; beta-glucosidase: AN936_14740, AN936_14745, AN936_21560.
* Prunasin <=> Amygdalin. Prunasin + D-Glucose <=> Amygdalin + H2O (R02985, EC 3.2.1.21). Catalysed by beta-glucosidase: AN936_10580, AN936_11130, AN936_14710; beta-glucosidase: AN936_14740, AN936_14745, AN936_21560.
* Quercetin <=> Isoquercitrin. Isoquercitrin + H2O <=> Quercetin + beta-D-Glucose (R13065, EC 3.2.1.21). Catalysed by beta-glucosidase: AN936_10580, AN936_11130, AN936_14710; beta-glucosidase: AN936_14740, AN936_14745, AN936_21560.
* 4-Coumaryl alcohol <=> p-Hydroxyphenyl lignin (R04007, EC 1.11.1.21). Catalysed by catalase-peroxidase: AN936_04080.
* Coniferyl alcohol <=> Guaiacyl lignin (R02596, EC 1.11.1.21). Catalysed by catalase-peroxidase: AN936_04080.
* Sinapyl alcohol <=> Syringyl lignin (R03919, EC 1.11.1.21). Catalysed by catalase-peroxidase: AN936_04080.
* Itaconate <=> Itaconyl-CoA. ATP + Itaconate + CoA <=> ADP + Orthophosphate + Itaconyl-CoA (R02404, EC 6.2.1.5). Catalysed by succinyl-CoA synthetase alpha subunit: AN936_01335; succinyl-CoA synthetase beta subunit: sucC.
* 2-Aminomuconate <=> gamma-Oxalocrotonate. 2-Aminomuconate + H2O <=> gamma-Oxalocrotonate + Ammonia (R03887, EC 3.5.99.5). Catalysed by 2-aminomuconate deaminase: AN936_00745.
* 2-Deoxy-5-keto-D-gluconic acid 6-phosphate <=> 2-Deoxy-5-keto-D-gluconic acid. 2-Deoxy-5-keto-D-gluconic acid + ATP <=> 2-Deoxy-5-keto-D-gluconic acid 6-phosphate + ADP (R05661, EC 2.7.1.92). Catalysed by 5-dehydro-2-deoxygluconokinase: AN936_11370.
* GTP <=> GMP. GTP + H2O <=> GMP + Diphosphate (R00426, EC 3.6.1.9). Catalysed by nucleoside triphosphate diphosphatase: mazG.
* GTP <=> Guanosine 3'-diphosphate 5'-triphosphate. ATP + GTP <=> AMP + Guanosine 3'-diphosphate 5'-triphosphate (R00429, EC 2.7.6.5). Catalysed by GTP diphosphokinase / guanosine-3',5'-bis(diphosphate) 3'-diphosphatase: AN936_18785.
* Guanosine 3'-diphosphate 5'-triphosphate <=> Guanosine 3',5'-bis(diphosphate). Guanosine 3'-diphosphate 5'-triphosphate + H2O <=> Guanosine 3',5'-bis(diphosphate) + Orthophosphate (R03409, EC 3.6.1.11, 3.6.1.40). Catalysed by exopolyphosphatase / guanosine-5'-triphosphate,3'-diphosphate pyrophosphatase: AN936_11895, AN936_22295.
* Guanosine 3',5'-bis(diphosphate) <=> GDP. Guanosine 3',5'-bis(diphosphate) + H2O <=> GDP + Diphosphate (R00336, EC 3.1.7.2). Catalysed by GTP diphosphokinase / guanosine-3',5'-bis(diphosphate) 3'-diphosphatase: AN936_18785.
* GDP <=> GTP. GTP + Pyruvate <=> GDP + Phosphoenolpyruvate (R00430, EC 2.7.1.40). Catalysed by pyruvate kinase: AN936_03535.
* GTP <=> 3',5'-Cyclic GMP. GTP <=> 3',5'-Cyclic GMP + Diphosphate (R00434, EC 4.6.1.1). Catalysed by adenylate cyclase: AN936_03600.
* Xanthosine 5'-phosphate <=> Xanthosine. Xanthosine 5'-phosphate + H2O <=> Xanthosine + Orthophosphate (R02719, EC 3.1.3.5). Catalysed by 5'/3'-nucleotidase: AN936_11095, AN936_13725.
* dGTP <=> dGMP. dGTP + H2O <=> dGMP + Diphosphate (R01855, EC 3.6.1.-). Catalysed by XTP/dITP diphosphohydrolase: AN936_13590.
* dGTP <=> Deoxyguanosine. dGTP + H2O <=> Deoxyguanosine + Triphosphate (R01856, EC 3.1.5.1). Catalysed by dGTPase: AN936_12590.
* Deoxyguanosine <=> dGMP. dGMP + H2O <=> Deoxyguanosine + Orthophosphate (R01968, EC 3.1.3.5). Catalysed by 5'/3'-nucleotidase: AN936_11095, AN936_13725.
* Dihydrofolate <=> Folate. Dihydrofolate + NAD+ <=> Folate + NADH + H+ (R02235, EC 1.5.1.3). Catalysed by dihydrofolate reductase: AN936_17860.
* Folate <=> Tetrahydrofolate. Tetrahydrofolate + 2 NAD+ <=> Folate + 2 NADH + 2 H+ (R00937, EC 1.5.1.3). Catalysed by dihydrofolate reductase: AN936_17860.
* Tetrahydrofolate <=> 10-Formyltetrahydrofolate. 10-Formyltetrahydrofolate + H2O <=> Formate + Tetrahydrofolate (R00944, EC 3.5.1.10). Catalysed by formyltetrahydrofolate deformylase: AN936_03830, AN936_16090.
* Folinic acid <=> 5,10-Methenyltetrahydrofolate. ATP + Folinic acid + H+ <=> ADP + Orthophosphate + 5,10-Methenyltetrahydrofolate (R02301, EC 6.3.3.2). Catalysed by 5-formyltetrahydrofolate cyclo-ligase: AN936_09390.
* Tetrahydrofolate <=> 10-Formyltetrahydrofolate. L-Methionyl-tRNA + 10-Formyltetrahydrofolate <=> Tetrahydrofolate + N-Formylmethionyl-tRNA (R03940, EC 2.1.2.9). Catalysed by methionyl-tRNA formyltransferase: AN936_13625, AN936_18640.
* Tetrahydrofolate <=> 5,10-Methenyltetrahydrofolate. 5'-Phosphoribosylglycinamide + 5,10-Methenyltetrahydrofolate + H2O <=> 5'-Phosphoribosyl-N-formylglycinamide + Tetrahydrofolate (R04326, EC 2.1.2.2). Catalysed by phosphoribosylglycinamide formyltransferase 1: AN936_11920.
* Folate <=> Tetrahydrofolate. Tetrahydrofolate + 2 NADP+ <=> Folate + 2 NADPH + 2 H+ (R00940, EC 1.5.1.3). Catalysed by dihydrofolate reductase: AN936_17860.
* Dihydrofolate <=> Folate. Dihydrofolate + NADP+ <=> Folate + NADPH + H+ (R02236, EC 1.5.1.3). Catalysed by dihydrofolate reductase: AN936_17860.
* L-Methionine <=> Methanethiol. O-Acetyl-L-homoserine + Methanethiol <=> L-Methionine + Acetate (R00651, EC 2.5.1.49). Catalysed by O-acetylhomoserine (thiol)-lyase: AN936_07830.
* Thiosulfate <=> Sulfite. Thiosulfate + Cyanide ion <=> Sulfite + Thiocyanate (R01931, EC 2.8.1.1). Catalysed by thiosulfate/3-mercaptopyruvate sulfurtransferase: sseA.
* AMP <=> Adenine. AMP + H2O <=> Adenine + D-Ribose 5-phosphate (R00182, EC 3.2.2.4). Catalysed by AMP nucleosidase: AN936_16255.
* Adenosine <=> Adenine. Adenosine + Orthophosphate <=> Adenine + alpha-D-Ribose 1-phosphate (R01561, EC 2.4.2.1). Catalysed by purine-nucleoside/S-methyl-5'-thioadenosine phosphorylase / adenosine deaminase: AN936_03785.
* AMP <=> Adenine. AMP + Diphosphate <=> Adenine + 5-Phospho-alpha-D-ribose 1-diphosphate (R00190, EC 2.4.2.7). Catalysed by adenine phosphoribosyltransferase: AN936_09545.
* ATP <=> AMP. ATP + H2O <=> AMP + Diphosphate (R00087, EC 3.6.1.9). Catalysed by nucleoside triphosphate diphosphatase: mazG.
* ATP <=> 3',5'-Cyclic AMP. ATP <=> 3',5'-Cyclic AMP + Diphosphate (R00089, EC 4.6.1.1). Catalysed by adenylate cyclase: AN936_03600.
* 3',5'-Cyclic AMP <=> AMP. 3',5'-Cyclic AMP + H2O <=> AMP (R00191, EC 3.1.4.53). Catalysed by 3',5'-cyclic-AMP phosphodiesterase: AN936_03560.
* dATP <=> dADP. dATP + Pyruvate <=> dADP + Phosphoenolpyruvate (R01138, EC 2.7.1.40). Catalysed by pyruvate kinase: AN936_03535.
* dADP <=> dAMP. ATP + dAMP <=> ADP + dADP (R01547, EC 2.7.4.3). Catalysed by adenylate kinase: AN936_20760.
* dAMP <=> Deoxyadenosine. dAMP + H2O <=> Deoxyadenosine + Orthophosphate (R02088, EC 3.1.3.5). Catalysed by 5'/3'-nucleotidase: AN936_11095, AN936_13725.
* L-Methionine <=> Methanethiol. L-Methionine + H2O <=> Methanethiol + Ammonia + 2-Oxobutanoate (R00654, EC 4.4.1.11). Catalysed by methionine-gamma-lyase: AN936_03775.
* L-Methionine <=> L-Methionine S-oxide. L-Methionine + Thioredoxin disulfide + H2O <=> L-Methionine S-oxide + Thioredoxin (R02025, EC 1.8.4.14). Catalysed by L-methionine (R)-S-oxide reductase: AN936_17105.
* Cob(I)yrinate a,c diamide <=> Adenosyl cobyrinate a,c diamide. Cob(I)yrinate a,c diamide + ATP <=> Adenosyl cobyrinate a,c diamide + Triphosphate (R05220, EC 2.5.1.17). Catalysed by cob(I)alamin adenosyltransferase: AN936_19185.
* 1-(5'-Phosphoribosyl)-5-amino-4-imidazolecarboxamide <=> 5-Amino-4-imidazolecarboxyamide. 1-(5'-Phosphoribosyl)-5-amino-4-imidazolecarboxamide + Diphosphate <=> 5-Amino-4-imidazolecarboxyamide + 5-Phospho-alpha-D-ribose 1-diphosphate (R04378, EC 2.4.2.7). Catalysed by adenine phosphoribosyltransferase: AN936_09545.
* Dimethylallyl diphosphate <=> tRNA containing 6-isopentenyladenosine. Dimethylallyl diphosphate + tRNA adenine <=> Diphosphate + tRNA containing 6-isopentenyladenosine (R01122, EC 2.5.1.75). Catalysed by tRNA dimethylallyltransferase: AN936_11425.
* 3-Methyl-2-oxobutanoic acid <=> L-Valine. L-Valine + H2O + NAD+ <=> 3-Methyl-2-oxobutanoic acid + Ammonia + NADH + H+ (R01434, EC 1.4.1.9). Catalysed by leucine dehydrogenase: AN936_03740, AN936_11630, AN936_12440.
* 3-Methyl-2-oxobutanoic acid <=> [Dihydrolipoyllysine-residue (2-methylpropanoyl)transferase] S-(2-methylpropanoyl)dihydrolipoyllysine. 3-Methyl-2-oxobutanoic acid + Enzyme N6-(lipoyl)lysine <=> [Dihydrolipoyllysine-residue (2-methylpropanoyl)transferase] S-(2-methylpropanoyl)dihydrolipoyllysine + CO2 (R01701, EC 1.2.4.4). Catalysed by 2-oxoisovalerate dehydrogenase E1 component subunit alpha: AN936_09440; 2-oxoisovalerate dehydrogenase E1 component subunit beta: AN936_09435; 2-oxoisovalerate dehydrogenase E1 component: AN936_21540.
* 2-Oxobutanoate <=> 2-(alpha-Hydroxypropyl)thiamine diphosphate. 2-Oxobutanoate + Thiamin diphosphate <=> 2-(alpha-Hydroxypropyl)thiamine diphosphate + CO2 (R10996, EC 1.2.4.4). Catalysed by 2-oxoisovalerate dehydrogenase E1 component subunit alpha: AN936_09440; 2-oxoisovalerate dehydrogenase E1 component subunit beta: AN936_09435; 2-oxoisovalerate dehydrogenase E1 component: AN936_21540.
* 2-(alpha-Hydroxypropyl)thiamine diphosphate <=> Enzyme N6-(S-propyldihydrolipoyl)lysine. 2-(alpha-Hydroxypropyl)thiamine diphosphate + Enzyme N6-(lipoyl)lysine <=> Enzyme N6-(S-propyldihydrolipoyl)lysine + Thiamin diphosphate (R10997, EC 1.2.4.4). Catalysed by 2-oxoisovalerate dehydrogenase E1 component subunit alpha: AN936_09440; 2-oxoisovalerate dehydrogenase E1 component subunit beta: AN936_09435; 2-oxoisovalerate dehydrogenase E1 component: AN936_21540.
